MetaCyc:pyrimidine ribonucleosides salvage I in an organism or community that the file does not name
Subsystem of Model Exported from COBRA Toolbox (emilpaulitz/PCM), a genome-scale metabolic model of an organism or community that the file does not name. It holds 3 reactions and 6 genes.

1. ATP:cytidine 5'-phosphotransferase, EC 2.7.1.213, 2.7.1.48
   Adenosine 5-triphosphate + Cytidine → Adenosine 5-diphosphate + Cytidine 5-monophosphate + H+, proton  (chloroplast)
   Genes: lcl_NC_033797.1_prot_XP_020260944.1_1670 or lcl_NC_033797.1_prot_XP_020260945.1_1669 or lcl_NC_033797.1_prot_XP_020260946.1_1668 or lcl_NC_033797.1_prot_XP_020260948.1_1667
   Note: Imported from aragem model, gpr from Uniprot

2. cytidine aminohydrolase, EC 3.5.4.5
   H2O, water + H+, proton + Cytidine → Ammonia + Uridine  (chloroplast)
   Genes: Potri.006G150600 or Potri.018G066400
   Note: Evidence and GPR from Uniprot or BRENDA

3. ATP:uridine 5'-phosphotransferase, EC 2.7.1.213, 2.7.1.48
   Adenosine 5-triphosphate + Uridine → Adenosine 5-diphosphate + H+, proton + Uridine 5-phosphate  (chloroplast)
   Genes: lcl_NC_033797.1_prot_XP_020260944.1_1670 or lcl_NC_033797.1_prot_XP_020260945.1_1669 or lcl_NC_033797.1_prot_XP_020260946.1_1668 or lcl_NC_033797.1_prot_XP_020260948.1_1667
   Note: Imported from aragem model, gpr from Uniprot

Genes: lcl_NC_033797.1_prot_XP_020260944.1_1670, lcl_NC_033797.1_prot_XP_020260945.1_1669, lcl_NC_033797.1_prot_XP_020260946.1_1668, lcl_NC_033797.1_prot_XP_020260948.1_1667, Potri.006G150600, Potri.018G066400